Bacteroides vulgatus ERR1022358 (petemeng/metagenomics-best-practices): Citrate cycle (TCA cycle)
Organism: an organism or community that the file does not name
3 reactions and 1 gene.
The model file names no subsystems; reactions are grouped by the subsystem or pathway that their identifiers have in BiGG, VMH, KEGG or MetaCyc, so a group may be only a fragment of its pathway.

1. isocitrate dehydrogenase NAD, EC 1.1.1.41
   Isocitrate + NAD+ ⇌ 2-Oxoglutarate + CO2 + NADH  (cytosol)
   MetaNetX MNXR31728

2. Isocitrate:NADP+ Oxidoreductase (Decarboxylating) Ec:1.1.1.42
   Isocitrate + NADP+ ⇌ oxalatosuccinate(3-) + H+ + NADPH  (cytosol)
   Genes: ERR1022358.contigs.RAST.CDS.2575
   KEGG R01899; MetaNetX MNXR105340

3. Oxalosuccinate:NADP+ Oxidoreductase (Decarboxylating) Ec:1.1.1.42
   oxalatosuccinate(3-) + H+ → 2-Oxoglutarate + CO2  (cytosol)
   Genes: ERR1022358.contigs.RAST.CDS.2575
   KEGG R00268; MetaNetX MNXR105305